One subsystem of EaedisUSNM41457 (maureencarey/paradigm), a genome-scale metabolic model of an organism or community that the file does not name: 12 reactions and 3 genes.
The model file names no subsystems; reactions are grouped by the subsystem or pathway that their identifiers have in BiGG, VMH, KEGG or MetaCyc, so a group may be only a fragment of its pathway.

1. Fatty acid  CoA ligase  tetradecanoate
   ATP + CoA + Tetradecanoate (n-C14:0) -> AMP + Diphosphate + Tetradecanoyl-CoA (n-C14:0CoA)  (cytoplasm)
   Genes: EDEG_00449-t26_1-p1 or EDEG_00450-t26_1-p1
   MetaNetX MNXR99145

2. Fatty acid oxidation
   7 CoA + 7 H2O + Hexadecenoyl-CoA (n-C16:1CoA) + 7 NAD+ + NADPH + 7 O2 -> 8 Acetyl-CoA + 7 Hydrogen peroxide + 6 H+ + 7 NADH + NADP+  (cytoplasm)
   Genes: EDEG_03900-t26_1-p1
   MetaNetX MNXR99250

3. Fatty acid oxidation  octanoyl CoA   peroxisomal
   3 CoA + 3 H2O + 3 NAD+ + 3 O2 + Octanoyl-CoA (n-C8:0CoA) -> 4 Acetyl-CoA + 3 Hydrogen peroxide + 3 H+ + 3 NADH  (cytoplasm)
   Genes: EDEG_03900-t26_1-p1
   MetaNetX MNXR99261

4. Fatty acid oxidation
   6 CoA + 6 H2O + 6 NAD+ + NADPH + 6 O2 + Tetradecenoyl-CoA (n-C14:1CoA) -> 7 Acetyl-CoA + 6 Hydrogen peroxide + 5 H+ + 6 NADH + NADP+  (cytoplasm)
   Genes: EDEG_03900-t26_1-p1
   MetaNetX MNXR99248

5. Fatty acid oxidation
   7 CoA + 7 H2O + Hexadecenoyl-CoA (n-C16:1CoA) + 7 NAD+ + 6 O2 -> 8 Acetyl-CoA + 6 Hydrogen peroxide + 7 H+ + 7 NADH  (cytoplasm)
   Genes: EDEG_03900-t26_1-p1
   MetaNetX MNXR99251

6. Fatty acid oxidation
   8 CoA + 8 H2O + 8 NAD+ + NADPH + 8 O2 + Octadecenoyl-CoA (n-C18:1CoA) -> 9 Acetyl-CoA + 8 Hydrogen peroxide + 7 H+ + 8 NADH + NADP+  (cytoplasm)
   Genes: EDEG_03900-t26_1-p1
   MetaNetX MNXR99252

7. Fatty acid oxidation
   8 CoA + 8 H2O + 8 NAD+ + 7 O2 + Octadecenoyl-CoA (n-C18:1CoA) -> 9 Acetyl-CoA + 7 Hydrogen peroxide + 8 H+ + 8 NADH  (cytoplasm)
   Genes: EDEG_03900-t26_1-p1
   MetaNetX MNXR99253

8. Fatty acid oxidation
   8 CoA + 8 H2O + 8 NAD+ + 2 NADPH + 8 O2 + Octadecynoyl CoA n C182CoA -> 9 Acetyl-CoA + 8 Hydrogen peroxide + 6 H+ + 8 NADH + 2 NADP+  (cytoplasm)
   Genes: EDEG_03900-t26_1-p1
   MetaNetX MNXR99254

9. Fatty acid oxidation
   8 CoA + 8 H2O + 8 NAD+ + NADPH + 7 O2 + Octadecynoyl CoA n C182CoA -> 9 Acetyl-CoA + 7 Hydrogen peroxide + 7 H+ + 8 NADH + NADP+  (cytoplasm)
   Genes: EDEG_03900-t26_1-p1
   MetaNetX MNXR99255

10. Fatty acid oxidation  tetradecansoyl CoA   peroxisomal
   3 CoA + 3 H2O + 3 NAD+ + 3 O2 + Tetracosanoyl CoA n C240CoA -> 3 Acetyl-CoA + 3 Hydrogen peroxide + 3 H+ + 3 NADH + Stearoyl-CoA (n-C18:0CoA)  (cytoplasm)
   Genes: EDEG_03900-t26_1-p1
   MetaNetX MNXR99258

11. Fatty acid oxidation
   6 CoA + 6 H2O + 6 NAD+ + 5 O2 + Tetradecenoyl-CoA (n-C14:1CoA) -> 7 Acetyl-CoA + 5 Hydrogen peroxide + 6 H+ + 6 NADH  (cytoplasm)
   Genes: EDEG_03900-t26_1-p1
   MetaNetX MNXR99249

12. Fatty acid oxidation
   8 CoA + 8 H2O + 8 NAD+ + 6 O2 + Octadecynoyl CoA n C182CoA -> 9 Acetyl-CoA + 6 Hydrogen peroxide + 8 H+ + 8 NADH  (cytoplasm)
   Genes: EDEG_03900-t26_1-p1
   MetaNetX MNXR99256

Genes: EDEG_00449-t26_1-p1, EDEG_00450-t26_1-p1, EDEG_03900-t26_1-p1

Subsystem: Fatty Acid Degradation